One subsystem of KBase model GCF_000007145.1, a genome-scale metabolic model of Xanthomonas campestris pv. campestris str. ATCC 33913: 12 reactions and 8 genes.
The model file names no subsystems; reactions are grouped by the subsystem or pathway that their identifiers have in BiGG, VMH, KEGG or MetaCyc, so a group may be only a fragment of its pathway.

1. dimethyallyl diphosphate:NADP+ oxidoreductase, EC 1.17.1.2
   NADPH + H+ + 1-Hydroxy-2-methyl-2-butenyl 4-diphosphate -> H2O + NADP + DMAPP  (cytosol)
   Genes: XCC1157

2. Dimethylallyl-diphosphate:isopentenyl-diphosphate, EC 2.5.1.1
   Isopentenyldiphosphate + DMAPP -> PPi + H+ + Geranyldiphosphate  (cytosol)
   Genes: XCC2736 and XCC2600

3. Geranyl-diphosphate:isopentenyl-diphosphate geranyltrans-transferase, EC 2.5.1.10
   Isopentenyldiphosphate + Geranyldiphosphate -> PPi + H+ + Farnesyldiphosphate  (cytosol)
   Genes: XCC2736 and XCC2600

4. trans,trans-Farnesyl-diphosphate:isopentenyl-diphosphate farnesyltranstransferase, EC 2.5.1.29
   Isopentenyldiphosphate + Farnesyldiphosphate -> PPi + H+ + Geranylgeranyl diphosphate  (cytosol)
   Genes: XCC2736

5. Undecaprenyl diphosphate synthase, EC 2.5.1.31
   8 Isopentenyldiphosphate + Farnesyldiphosphate <-> 8 PPi + 8 H+ + Bactoprenyl diphosphate  (cytosol)
   Genes: XCC1369

6. 1-Deoxy-D-xylulose-5-phosphate isomeroreductase, EC 1.1.1.267
   NADP + 2-C-methyl-D-erythritol4-phosphate <-> NADPH + H+ + 1-deoxy-D-xylulose5-phosphate  (cytosol)
   Genes: XCC1367

7. 1-hydroxy-2-methyl-2-(E)-butenyl 4-diphosphate reductase (dmpp), EC 1.17.1.2
   NADH + H+ + 1-Hydroxy-2-methyl-2-butenyl 4-diphosphate -> H2O + NAD + DMAPP  (cytosol)
   Genes: XCC1157

8. isopentenyl-diphosphate:NAD+ oxidoreductase, EC 1.17.1.2
   NADH + H+ + 1-Hydroxy-2-methyl-2-butenyl 4-diphosphate -> H2O + NAD + Isopentenyldiphosphate  (cytosol)
   Genes: XCC1157

9. CTP: 2-C-Methyl-D-erythritol 4-phosphate cytidylyltransferase, EC 2.7.7.60
   CTP + 2-C-methyl-D-erythritol4-phosphate <-> PPi + 4--cytidine5-diphospho-2-C-methyl-D-erythritol  (cytosol)
   Genes: XCC1702

10. ATP:4-(Cytidine 5'-diphospho)-2-C-methyl-D-erythritol 2-phosphotransferase, EC 2.7.1.148
   ATP + 4--cytidine5-diphospho-2-C-methyl-D-erythritol <-> ADP + H+ + 2-phospho-4--cytidine5-diphospho-2-C-methyl-D-erythritol  (cytosol)
   Genes: XCC0871

11. 2-Phospho-4-(cytidine 5'-diphospho)-2-C-methyl-D-erythritol CMP-lyase (cyclizing), EC 4.6.1.12
   2-phospho-4--cytidine5-diphospho-2-C-methyl-D-erythritol <-> CMP + 2-C-methyl-D-erythritol2-4-cyclodiphosphate  (cytosol)
   Genes: XCC1703

12. isopentenyl-diphosphate:NAD(P)+ oxidoreductase, EC 1.17.1.2
   NADPH + H+ + 1-Hydroxy-2-methyl-2-butenyl 4-diphosphate -> H2O + NADP + Isopentenyldiphosphate  (cytosol)
   Genes: XCC1157

Subsystem: Terpenoid backbone biosynthesis